A KEGG organism pathway
Organism: Gordonia sp. YC-JH1 (Prokaryotes > Bacteria > Actinomycetota > Gordonia)
Projected from a reference pathway through KEGG orthologs, so not all of it need apply to this organism.

## Reactions
Acetoacetyl-[acp] <=> (3R)-3-Hydroxybutanoyl-[acyl-carrier protein]. (3R)-3-Hydroxybutanoyl-[acyl-carrier protein] + NADP+ <=> Acetoacetyl-[acp] + NADPH + H+ (R04533, EC 1.1.1.100). Catalysed by 3-oxoacyl-[acyl-carrier protein] reductase: CXX93_03635, CXX93_13645.
3-Oxohexanoyl-[acp] <=> (3R)-3-Hydroxyhexanoyl-[acyl-carrier protein]. (3R)-3-Hydroxyhexanoyl-[acyl-carrier protein] + NADP+ <=> 3-Oxohexanoyl-[acp] + NADPH + H+ (R04953, EC 1.1.1.100). Catalysed by 3-oxoacyl-[acyl-carrier protein] reductase: CXX93_03635, CXX93_13645.
3-Oxooctanoyl-[acp] <=> (3R)-3-Hydroxyoctanoyl-[acyl-carrier protein]. (3R)-3-Hydroxyoctanoyl-[acyl-carrier protein] + NADP+ <=> 3-Oxooctanoyl-[acp] + NADPH + H+ (R04536, EC 1.1.1.100). Catalysed by 3-oxoacyl-[acyl-carrier protein] reductase: CXX93_03635, CXX93_13645.
3-Oxodecanoyl-[acp] <=> (3R)-3-Hydroxydecanoyl-[acyl-carrier protein]. (3R)-3-Hydroxydecanoyl-[acyl-carrier protein] + NADP+ <=> 3-Oxodecanoyl-[acp] + NADPH (R04534, EC 1.1.1.100). Catalysed by 3-oxoacyl-[acyl-carrier protein] reductase: CXX93_03635, CXX93_13645.
3-Oxododecanoyl-[acp] <=> (3R)-3-Hydroxydodecanoyl-[acyl-carrier protein]. (3R)-3-Hydroxydodecanoyl-[acyl-carrier protein] + NADP+ <=> 3-Oxododecanoyl-[acp] + NADPH + H+ (R04964, EC 1.1.1.100). Catalysed by 3-oxoacyl-[acyl-carrier protein] reductase: CXX93_03635, CXX93_13645.
3-Oxotetradecanoyl-[acp] <=> (3R)-3-Hydroxytetradecanoyl-[acyl-carrier protein]. (3R)-3-Hydroxytetradecanoyl-[acyl-carrier protein] + NADP+ <=> 3-Oxotetradecanoyl-[acp] + NADPH + H+ (R04566, EC 1.1.1.100). Catalysed by 3-oxoacyl-[acyl-carrier protein] reductase: CXX93_03635, CXX93_13645.
3-Oxohexadecanoyl-[acp] <=> (3R)-3-Hydroxypalmitoyl-[acyl-carrier protein]. (3R)-3-Hydroxypalmitoyl-[acyl-carrier protein] + NADP+ <=> 3-Oxohexadecanoyl-[acp] + NADPH + H+ (R04543, EC 1.1.1.100). Catalysed by 3-oxoacyl-[acyl-carrier protein] reductase: CXX93_03635, CXX93_13645.
Acetyl-CoA <=> Malonyl-CoA. ATP + Acetyl-CoA + HCO3- <=> ADP + Orthophosphate + Malonyl-CoA (R00742, EC 6.4.1.2). Catalysed by acetyl-CoA carboxylase biotin carboxyl carrier protein: CXX93_07620; acetyl-CoA/propionyl-CoA/long-chain acyl-CoA carboxylase, biotin carboxylase, biotin carboxyl carrier protein: CXX93_15820; acetyl-CoA/propionyl-CoA carboxylase carboxyl transferase subunit: CXX93_10310.
Malonyl-CoA => Malonyl-[acyl-carrier protein]. Malonyl-CoA + Acyl-carrier protein <=> CoA + Malonyl-[acyl-carrier protein] (R01626, EC 2.3.1.39). Catalysed by [acyl-carrier-protein] S-malonyltransferase: CXX93_10325.
Hexadecanoic acid => Palmitoyl-CoA. ATP + Hexadecanoic acid + CoA <=> AMP + Palmitoyl-CoA + Diphosphate (R01280, EC 6.2.1.3). Catalysed by long-chain-fatty-acid---CoA ligase: CXX93_10475, CXX93_10485, CXX93_13605, CXX93_15165.
3-Oxoacyl-[acyl-carrier protein] <=> (3R)-3-Hydroxyacyl-[acyl-carrier protein]. (3R)-3-Hydroxyacyl-[acyl-carrier protein] + NADP+ <=> 3-Oxoacyl-[acyl-carrier protein] + NADPH + H+ (R02767, EC 1.1.1.100). Catalysed by 3-oxoacyl-[acyl-carrier protein] reductase: CXX93_03635, CXX93_13645.
3-Oxostearoyl-[acp] <=> (3R)-3-Hydroxyoctadecanoyl-[acyl-carrier protein]. 3-Oxostearoyl-[acp] + NADPH + H+ <=> (3R)-3-Hydroxyoctadecanoyl-[acyl-carrier protein] + NADP+ (R07763, EC 1.1.1.100). Catalysed by 3-oxoacyl-[acyl-carrier protein] reductase: CXX93_03635, CXX93_13645.
Octadecanoyl-[acyl-carrier protein] => Oleoyl-[acyl-carrier protein]. Octadecanoyl-[acyl-carrier protein] + 2 Reduced ferredoxin + Oxygen + 2 H+ <=> Oleoyl-[acyl-carrier protein] + 2 Oxidized ferredoxin + 2 H2O (R03370, EC 1.14.19.2). Catalysed by acyl-[acyl-carrier protein] desaturase: CXX93_06825, CXX93_14160.
Hexadecanoyl-[acp] => Hexadecenoyl-[acyl-carrier protein]. Hexadecanoyl-[acp] + 2 Reduced ferredoxin + Oxygen + 2 H+ <=> Hexadecenoyl-[acyl-carrier protein] + 2 Oxidized ferredoxin + 2 H2O (R08161, EC 1.14.19.2). Catalysed by acyl-[acyl-carrier protein] desaturase: CXX93_06825, CXX93_14160.
Long-chain fatty acid => Long-chain acyl-CoA. ATP + Long-chain fatty acid + CoA <=> AMP + Diphosphate + Long-chain acyl-CoA (R00390, EC 6.2.1.3). Catalysed by long-chain-fatty-acid---CoA ligase: CXX93_10475, CXX93_10485, CXX93_13605, CXX93_15165.

## Other genes on the map
CXX93_10320: acyl carrier protein [K02078]
CXX93_05950: short chain dehydrogenase [K28220; EC 1.1.-.-]

The pathway described above: Fatty acid biosynthesis - Gordonia sp. YC-JH1
KEGG pathway goc00061
Class: Metabolism > Lipid metabolism

## Modules complete in this genome
beta-Oxidation, acyl-CoA synthesis (M00086)
